One subsystem of Gut microbiome atlas model msp_0464, a genome-scale metabolic model of [Eubacterium] ramulus 2 (metagenomic species pangenome msp_0464): 16 reactions.
The model file names no subsystems; reactions are grouped by the subsystem or pathway that their identifiers have in BiGG, VMH, KEGG or MetaCyc, so a group may be only a fragment of its pathway.

reaction | equation | compartment | EC | gene rule | PMID
NAD+ phosphohydrolase | H2O + NAD => AMP + Nicotinamide ribonucleotide | cytosol | 3.6.1.22, 3.6.1.9 | - | -
ATP:nicotinamide-nucleotide adenylyltransferase | ATP + Nicotinamide ribonucleotide <=> NAD + PPi | cytosol | 2.7.7.1, 2.7.7.18 | - | -
Nicotinamide-D-ribonucleotide amidohydrolase | H2O + Nicotinamide ribonucleotide => NH3 + Nicotinate ribonucleotide | cytosol | 3.5.1.42 | - | -
Nicotinate D-ribonucleotide:pyrophosphate phosphoribosyltransferase | PPi + Nicotinate ribonucleotide <=> H+ + PRPP + Niacin | cytosol | 2.4.2.11 | - | -
Nicotinate-nucleotide:pyrophosphate phosphoribosyltransferase | CO2 + PPi + Nicotinate ribonucleotide <=> 2 H+ + PRPP + Quinolinate | cytosol | 2.4.2.19 | - | -
Nicotinate D-ribonucleoside:orthophosphate ribosyltransferase | Phosphate + Nicotinate D-ribonucleoside <=> Niacin + Ribose 1-phosphate | cytosol | 2.4.2.1 | - | -
N-Ribosylnicotinamide:orthophosphate ribosyltransferase | Phosphate + N-Ribosylnicotinamide <=> Nicotinamide + Ribose 1-phosphate | cytosol | 2.4.2.1 | - | -
ATP:nicotinamide-nucleotide adenylyltransferase | ATP + Nicotinate ribonucleotide <=> PPi + Deamido-NAD | cytosol | 2.7.7.1, 2.7.7.18 | - | -
Deamido-NAD+:L-glutamine amido-ligase (AMP-forming) | H2O + ATP + L-Glutamine + Deamido-NAD => NAD + PPi + AMP + L-Glutamate | cytosol | 6.3.5.1 | - | -
Deamino-NAD+ nucleotidohydrolase | H2O + Deamido-NAD => AMP + Nicotinate ribonucleotide | cytosol | 3.6.1.9, 3.6.1.22 | - | -
Nicotinate D-ribonucleotide phosphohydrolase | H2O + Nicotinate ribonucleotide => Phosphate + H+ + Nicotinate D-ribonucleoside | cytosol | 3.1.3.5 | - | -
Nicotinamide ribonucleotide phosphohydrolase | H2O + Nicotinamide ribonucleotide => Phosphate + H+ + N-Ribosylnicotinamide | cytosol | 3.1.3.5 | - | -
ATP:NAD+ 2'-phosphotransferase | ATP + NAD => NADP + ADP | cytosol | 2.7.1.23 | - | -
L-aspartate oxidase | O2 + L-Aspartate => H2O2 + H+ + Iminoaspartate | cytosol | 1.4.3.16 | - | -
quinolinate synthase | Glycerone-phosphate + Iminoaspartate => 2 H2O + Phosphate + H+ + Quinolinate | cytosol | 2.5.1.72 | - | -
nicotinate:NADP+ 6-oxidoreductase (hydroxylating) | NADPH + H+ + 6-Hydroxynicotinate => H2O + NADP + Niacin | cytosol | 1.17.1.5 | - | -

Subsystem: Nicotinate and nicotinamide metabolism